One subsystem of ArabidopsisCoreModel (antoniofranky/COCOA.jl), a genome-scale metabolic model of an organism or community that the file does not name: 3 reactions and 3 genes.

- H+ + NADPH + L-Aspartate 4-semialdehyde -> NADP+ + Homoserine in the chloroplast. H-Ser dehydrogenase (EC 1.1.1.3), encoded by AKHSDH1 or AKHSDH2 or (AKHSDH1 and AKHSDH2).
- ATP + Homoserine -> H+ + ADP + O-Phosphohomoserine in the chloroplast. H-Ser kinase (EC 2.7.1.39), encoded by HSK.
- H+ + NADH + L-Aspartate 4-semialdehyde -> NAD+ + Homoserine in the chloroplast. H-Ser dehydrogenase (EC 1.1.1.3), encoded by AKHSDH1 or AKHSDH2 or (AKHSDH1 and AKHSDH2).

Genes: AKHSDH1, AKHSDH2, HSK

Subsystem: methionine synthesis, threonine synthesis